Exchange and demand reactions in an organism or community that the file does not name
Subsystem of CP069317 (sDiegoMart/coralme), a genome-scale metabolic model of an organism or community that the file does not name. It holds 243 reactions.

Boundary reactions, extracellular space, both ways: D-Glucose; H2O; H+; Phosphate; Ammonium; Fe3+; Potassium; Magnesium; Mn2+; Co2+; Zinc; CO2; Cu2+; O2; Fe2+; Sulfate; Sodium; Cadmium; Nickel; Nitrogen.
Boundary reactions, extracellular space, closed by default: 2-Phosphoglycolate; 3,4-Dihydroxybenzoate; 3 Hydroxyphenylacetic acid; 3-Methylbutanoic acid; 3-Oxoadipate; 4-Hydroxy-benzyl alcohol; 4-Hydroxybenzoate; Chloride; L-Arabinose; 4-Aminobutanoate; Acetoacetate; Acetaldehyde; N-Acetyl-D-glucosamine; Acetate; Choline; Cis-Aconitate; R Acetoin; Adenosine; Inosine; Adenine; Acetamide; 2-Oxoglutarate; L-Malate; D-Alanine; L-Glutamine; Allantoin; Cys-Gly; Maltose; Maltotriose; Ornithine; Beta-Alanine; Cellobiose; Methanol; Butanesulfonate; Butanesulfonate; Butyrate (n-C4:0); Benzoate; Calcium; 1,5-Diaminopentane; Choline sulfate; Citrate; Succinate; Formate; P-Cresol; L-Carnitine; Cu+; Cyanate; Deoxyadenosine; Decanoate (n-C10:0); Dodecanoate (n-C12:0); 2-Dehydro-3-deoxy-D-gluconate; D-Lactate; Dimethyl sulfide; Dimethyl sulfoxide; Deoxyribose; D-Serine; D-Galacturonate; Hexadecanoate (n-C16:0); Hexadecenoate (n-C16:1); Octadecanoate (n-C18:0); Octadecenoate (n-C18:1); Tetradecanoate (n-C14:0); Ethanolamine; Ethanesulfonate; Ethanol; H2; Fe(III)dicitrate; Ferric 2,3-dihydroxybenzoylserine; Enterochelin; Fe-enterobactin; D-Fructose; Fumarate; Sn-Glycero-3-phosphocholine; Sn-Glycero-3-phospho-1-inositol; Glycerophosphoserine; D-Galactose; D-Galactonate; D-Galactarate; D-Glucosamine; D-Glucarate; D-Glucuronate; Glycerol 3-phosphate; D-Glyceraldehyde; Glycine betaine; Glycerol 2-phosphate; Glycerol; Guanosine; Guanine; Hydrogen sulfide; Protoheme; Hexanesulfonate; L-Homoserine; Hypoxanthine; Hexanoate (n-C6:0); Taurine; Isocitrate; Indole; Myo-Inositol; Isethionic acid; Lactose; L-Cysteate; L-Lactate; Maltoheptaose; Maltohexaose; Maltopentaose; Maltotetraose; D-Mannose 1-phosphate; D-Mannose; Molybdate; Methanesulfonate; NMN; Nitrite; N Ribosylnicotinamide; Nitrate; Nitric oxide; Uridine; Oxaloacetate; Octanoate (n-C8:0); Orotate; Phenylacetic acid; Phthiocerol dimycocerosate A (Mtb); Propionate (n-C3:0); 1-Propanol; Phenylpropanoate; Phosphonate; L-Prolinylglycine; Putrescine; Pyruvate; Urate; Spermidine; Urea; D-Ribose; Salmochelin-S4-Fe-III; Salmochelin-S4; D-Sorbitol; Shikimate; Sulfite; Sulfoacetate; D-tartrate; Toluene; Trehalose; Thiosulfate; Tetradecenoate (n-C14:1); Vanillin; Vanillate; Xanthine; Xanthosine; D-Xylose; Deoxycytidine; Hg2+.
Boundary reactions, extracellular space, closed by default: Tungstate; Selenite; Selenate; (R)-Pantothenate; Cob(I)alamin; Thymidine; Nicotinate; 4-aminobenzoyl-glutamate.
Boundary reactions, extracellular space, leaves the system: L-Leucine; L-Alanine; Glycine; L-Serine; L-Threonine; L-Arginine; L-Lysine; L-Aspartate; L-Phenylalanine; L-Proline; Cytosine; L-Glutamate; Glycolate; L-Histidine; 4-Hydroxyphenylacetate; L-Isoleucine; L-Methionine; L-Tryptophan; L-Tyrosine; L-Valine; Uracil; L-Cysteine; Thiamin; 5'-Deoxyadenosine; 2-heptyl-3-hydroxy-4-quinolone; 4-Amino-4-deoxy-L-arabinose modified core oligosaccharide lipid A; Core oligosaccharide lipid A; 4-Amino-4-deoxy-L-arabinose modified core oligosaccharide lipid A (G. metallireducens, variant 1); Pseudomonas aeruginosa KDO2-lipidA; Phosphoethanolamine KDO(2)-lipid (A); Cold adapted KDO(2)-lipid (A); KDO(2)-lipid (A); Arsenate; Arsenite; Diphosphate; D-Malate; Deoxyinosine; Deoxyuridine; Cytidine; Deoxyguanosine; Oxalate; reduced pyocyanin; 5-methylphenazine-1-carboxylic acid betaine; reduced phenazine-1-carboxylic acid; Glyoxylate; D-Fructose 6-phosphate; D-Glucose 6-phosphate; D-Glucose 1-phosphate; 2-Oxobutanoate; L-Asparagine; Glycogen; D-Gluconate; DAMP; Malonate; D-Mannitol; Itaconate; N-Acetyl-L-glutamate; Salicylate; (R)-3-Hydroxybutanoate; trans-4-Hydroxy-L-proline; Citraconate; L-alanylglycine; gly-pro-L; gly-glu-L; Sucrose.